Phosphonate and phosphinate metabolism - Klebsiella pneumoniae 30660/NJST258_1
KEGG pathway kpa00440
Organism: Klebsiella pneumoniae 30660/NJST258_1 (Prokaryotes > Bacteria > Enterobacteria > Klebsiella)
The steps and any description are KEGG's general ones. This genome's genes are matched to them by orthology.
Class: Metabolism > Metabolism of other amino acids

Natural products containing carbon-phosphorous bonds, so-called C-P compounds, are derivatives of phosphonate and phosphinate with substitution of alkyl group for hydrogen of phosphorus-hydrogen bonds. C-P compounds have been found in many organisms, but only protists and bacteria, mostly Actinobacteria, have biosynthetic capacity. A common reaction in the biosynthetic pathway is C-P bond forming reaction from phosphoenolpyruvate (PEP) to phosphonopyruvate (PnPy) catalyzed by PEP phosphomutase. 2-Aminoethylphosphonate (AEP) is the most abundant C-P compound in the natural world. AEP derivatives include phosphonoprotein, phosphonoglycan, and phosphonolipid. Other known C-P compounds are bioactive substances used in medicine (antibiotics) and agriculture (herbicide) such as fosfomycin, FR-33289, rhizocticin, and bialaphos.

Reactions:
Phosphonoacetaldehyde => Acetaldehyde. Phosphonoacetaldehyde + H2O <=> Acetaldehyde + Orthophosphate (R00747, EC 3.11.1.1). Catalysed by phosphonoacetaldehyde hydrolase: KPNJ1_00044.
2-Aminoethylphosphonate => Phosphonoacetaldehyde. 2-Aminoethylphosphonate + Pyruvate <=> Phosphonoacetaldehyde + L-Alanine (R04152, EC 2.6.1.37). Catalysed by 2-aminoethylphosphonate-pyruvate transaminase: KPNJ1_00045.
